28090.0 (lanl/friendlyNets): Glyoxylate and dicarboxylate metabolism
Organism: Acinetobacter lwoffii
10 reactions and 13 genes.
The model file names no subsystems; reactions are grouped by the subsystem or pathway that their identifiers have in BiGG, VMH, KEGG or MetaCyc, so a group may be only a fragment of its pathway.

reaction | equation | compartment | EC | gene rule | PMID
rxn01280_c0: (R)-Glycerate:NAD+ oxidoreductase | NAD + Glycerate ⇌ Tartronate semialdehyde + NADH + H+ | cytosol | 1.1.1.60 | QKU22122.1 | -
rxn01015_c0: hydroxypyruvate aldose-ketose-isomerase | Hydroxypyruvate ⇌ Tartronate semialdehyde | cytosol | 5.3.1.22 | QKU20708.1 | -
rxn01281_c0: (R)-Glycerate:NADP+ oxidoreductase | NADP + Glycerate ⇌ NADPH + H+ + Tartronate semialdehyde | cytosol | 1.1.1.60 | QKU22122.1 | -
rxn00336_c0: isocitrate glyoxylate-lyase (succinate-forming) | Isocitrate ⇌ Succinate + Glyoxalate | cytosol | 4.1.3.1 | QKU20970.1 | -
rxn00324_c0: Glycolate:NADP+ oxidoreductase | Glycolate + NADP ⇌ NADPH + Glyoxalate + H+ | cytosol | 1.1.1.26, 1.1.1.79 | QKU21990.1 or QKU21990.1 | -
rxn00512_c0: Glycolate:NAD+ oxidoreductase | NAD + Glycolate ⇌ NADH + Glyoxalate + H+ | cytosol | 1.1.1.26, 1.1.1.29, 1.1.99.14 | QKU21990.1 | -
rxn00006_c0: hydrogen-peroxide:hydrogen-peroxide oxidoreductase | 2 H2O + O2 → 2 H2O2 | cytosol | 1.11.1.21, 1.11.1.6 | QKU22400.1 or QKU22790.1 or QKU22945.1 | -
rxn00691_c0: 10-Formyltetrahydrofolate amidohydrolase | H2O + 10-Formyltetrahydrofolate → Formate + H+ + Tetrahydrofolate | cytosol | 3.5.1.10 | QKU22747.1 | -
rxn12822_c0: L-Glutamate:ferredoxin oxidoreductase (transaminating) | 2 Oxidizedferredoxin + 2 L-Glutamate ⇌ 2 Reducedferredoxin + 2-Oxoglutarate + L-Glutamine + 2 H+ | cytosol | 1.4.7.1 | QKU21332.1 | -
rxn00980_c0: 2-Phosphoglycolate phosphohydrolase | 2-Phosphoglycolate + H2O → Phosphate + Glycolate | cytosol | 3.1.3.18 | QKU22895.1 or QKU20799.1 or QKU20162.1 or QKU20162.1 or QKU22807.1 | -

Genes: QKU22122.1, QKU20970.1, QKU21990.1, QKU20708.1, QKU22400.1, QKU22790.1, QKU22945.1, QKU22747.1, QKU21332.1, QKU22895.1, QKU20799.1, QKU20162.1, QKU22807.1